Path2Models BMID000000141393: Glyoxylate and dicarboxylate metabolism
Organism: Acidobacterium capsulatum (strain ATCC 51196 / DSM 11244 / JCM 7670)
22 reactions and 37 genes.
The model assigns no subsystems; reactions are grouped by the KEGG pathway of their KEGG reaction, so a group may be only a fragment of its pathway. Arrows are two-way because the pipeline did not curate directions.

- H2O + cis-aconitate(3-) ⇌ isocitrate(3-) in the intracellular. isocitrate hydro-lyase (cis-aconitate-forming) (EC 4.2.1.3), encoded by ACP_2022.
- H2O + cis-aconitate(3-) ⇌ citrate in the intracellular. citrate hydro-lyase (cis-aconitate-forming) (EC 4.2.1.3, 4.2.1.4), encoded by ACP_2022 or MetaCyc_GKF4_1980_MONOMER.
- H2O + acetyl-CoA(4-) + oxaloacetate ⇌ H(+) + CoA + citrate in the intracellular. acetyl-CoA:oxaloacetate C-acetyltransferase (thioester-hydrolysing) (EC 2.3.3.1, 2.3.3.3, 4.1.3.7), encoded by ACP_1789 or MetaCyc_GKF4_1753_MONOMER.
- CoA + acetoacetyl-CoA(4-) ⇌ 2 acetyl-CoA(4-) in the intracellular. Acetyl-CoA:acetyl-CoA C-acetyltransferase (EC 2.3.1.16, 2.3.1.9), encoded by ACP_2309.
- acetyl-CoA(4-) + glyoxylate ⇌ (S)-malyl-CoA in the intracellular. (3S)-3-carboxy-3-hydroxypropanoyl-CoA glyoxylate-lyase (acetyl-CoA-forming) (EC 4.1.3.24), no gene assigned.
- CoA + ATP + (S)-malate ⇌ (S)-malyl-CoA + ADP + phosphate in the intracellular. (S)-Malate:CoA ligase (ADP-forming) (EC 6.2.1.9), encoded by MetaCyc_GKF4_2561_MONOMER.
- H(+) + L-glutamine zwitterion + ADP + phosphate ⇌ NH4(+) + ATP + L-glutamate in the intracellular. L-Glutamate:ammonia ligase (ADP-forming) (EC 6.3.1.2), encoded by ACP_0595 or ACP_1250 or MetaCyc_GKF4_585_MONOMER or MetaCyc_GKF4_1224_MONOMER.
- glycine + (6S)-5,6,7,8-tetrahydrofolate + NAD(+) ⇌ NADH(2-) + CO(2) + NH4(+) + (6R)-5,10-methylenetetrahydrofolate in the intracellular. glycine synthase (EC 1.4.4.2, 1.8.1.4, 2.1.2.10), encoded by ACP_2097 or ACP_2096 or MetaCyc_GKF4_2803_MONOMER.
- formate + NAD(+) ⇌ NADH(2-) + CO(2) in the intracellular. Formate:NAD+ oxidoreductase (EC 1.2.1.2), encoded by ACP_0320 or MetaCyc_GKF4_316_MONOMER.
- H(+) + NADH(2-) + oxaloacetate ⇌ NAD(+) + (S)-malate in the intracellular. (S)-malate:NAD+ oxidoreductase (EC 1.1.1.299, 1.1.1.37, 1.1.1.38), encoded by ACP_0090 or MetaCyc_GKF4_90_MONOMER.
- H(+) + NADH(2-) + 3-hydroxypyruvate ⇌ D-glycerate + NAD(+) in the intracellular. D-Glycerate:NAD+ 2-oxidoreductase (EC 1.1.1.26, 1.1.1.29, 1.1.1.79, 1.1.1.81), encoded by ACP_0262.
- H(+) + 3-hydroxypyruvate + NADPH ⇌ D-glycerate + NADP(+) in the intracellular. D-Glycerate:NADP+ 2-oxidoreductase (EC 1.1.1.79, 1.1.1.81, 1.1.1.92), encoded by ACP_0262 or MetaCyc_GKF4_259_MONOMER.
- (6R)-5,10-methylenetetrahydrofolate + H2O + glycine ⇌ L-serine + (6S)-5,6,7,8-tetrahydrofolate in the intracellular. 5,10-Methylenetetrahydrofolate:glycine hydroxymethyltransferase (EC 2.1.2.1), encoded by ACP_2846 or ACP_2096 or MetaCyc_GKF4_2792_MONOMER.
- L-serine + glyoxylate ⇌ glycine + 3-hydroxypyruvate in the intracellular. L-Serine:glyoxylate aminotransferase (EC 2.6.1.45), encoded by ACP_2846 or MetaCyc_GKF4_2341_MONOMER.
- H2O + 10-formyltetrahydrofolate(2-) ⇌ H(+) + formate + (6S)-5,6,7,8-tetrahydrofolate in the intracellular. 10-Formyltetrahydrofolate amidohydrolase (EC 3.5.1.10), no gene assigned.
- succinyl-CoA(5-) ⇌ (R)-methylmalonyl-CoA(5-) in the intracellular. (R)-Methylmalonyl-CoA CoA-carbonylmutase (EC 5.4.99.2), encoded by ACP_0323 or ACP_1898 or ACP_2837.
- H(+) + (S)-methylmalonyl-CoA(5-) + ADP + phosphate ⇌ ATP + bicarbonate + propionyl-CoA(4-) in the intracellular. Propanoyl-CoA:carbon-dioxide ligase (ADP-forming) (EC 6.4.1.3), encoded by ACP_1811.
- pyruvate + glyoxylate ⇌ 4-hydroxy-2-oxoglutarate(2-) in the intracellular. 4-hydroxy-2-oxoglutarate glyoxylate-lyase (pyruvate-forming) (EC 4.1.1.3, 4.1.2.14, 4.1.3.16), encoded by ACP_1125.
- H2O + 2-phosphonatoglycolate(3-) ⇌ glycolate + phosphate in the intracellular. 2-Phosphoglycolate phosphohydrolase (EC 3.1.3.18), encoded by ACP_2785 or MetaCyc_GKF4_2732_MONOMER.
- H2O + crotonoyl-CoA(4-) ⇌ (R)-3-hydroxybutanoyl-CoA(4-) in the intracellular. (3R)-3-Hydroxybutanoyl-CoA hydro-lyase (EC 1.1.1.36, 4.2.1.55), encoded by ACP_2330 or MetaCyc_GKF4_2282_MONOMER.
- 2 H(+) + 3-phospho-D-glycerate + 2-phosphonatoglycolate(3-) ⇌ D-ribulose 1,5-bisphosphate(4-) + dioxygen in the intracellular. D-Ribulose 1,5-bisphosphate oxygenase (EC 4.1.1.-, 4.1.1.39), encoded by ACP_0146 or ACP_3300.
- 2 H2O + dioxygen ⇌ 2 hydrogen peroxide in the intracellular. hydrogen-peroxide:hydrogen-peroxide oxidoreductase (EC 1.11.1.21, 1.11.1.6), encoded by ACP_1705 or MetaCyc_GKF4_209_MONOMER or MetaCyc_GKF4_974_MONOMER or MetaCyc_GKF4_1670_MONOMER.

Genes: ACP_2022, MetaCyc_GKF4_1980_MONOMER, ACP_1789, MetaCyc_GKF4_1753_MONOMER, ACP_0090, MetaCyc_GKF4_90_MONOMER, ACP_2309, ACP_0595, ACP_1250, MetaCyc_GKF4_585_MONOMER, MetaCyc_GKF4_1224_MONOMER, ACP_2846, ACP_2096, MetaCyc_GKF4_2792_MONOMER, ACP_0262, MetaCyc_GKF4_259_MONOMER, ACP_0323, ACP_1898, ACP_2837, ACP_1811, ACP_1125, ACP_0320, MetaCyc_GKF4_316_MONOMER, ACP_2785, MetaCyc_GKF4_2732_MONOMER, ACP_2330, MetaCyc_GKF4_2282_MONOMER, ACP_2097, MetaCyc_GKF4_2803_MONOMER, ACP_1705, MetaCyc_GKF4_209_MONOMER, MetaCyc_GKF4_974_MONOMER, MetaCyc_GKF4_1670_MONOMER, ACP_0146, ACP_3300, MetaCyc_GKF4_2341_MONOMER, MetaCyc_GKF4_2561_MONOMER